Pathway: Aminoacyl-tRNA biosynthesis - Gordonia sp. JH63
KEGG pathway goj00970
Organism: Gordonia sp. JH63 (Prokaryotes > Bacteria > Actinomycetota > Gordonia)
Projected from a reference pathway through KEGG orthologs, so not all of it need apply to this organism.
Class: Genetic Information Processing > Translation

Reactions:
L-Asparaginyl-tRNA(Asn) => L-Aspartyl-tRNA(Asn). L-Asparaginyl-tRNA(Asn) + L-Glutamate + Orthophosphate + ADP <=> L-Aspartyl-tRNA(Asn) + L-Glutamine + ATP + H2O (R04212, EC 6.3.5.6). Catalysed by aspartyl-tRNA(Asn)/glutamyl-tRNA(Gln) amidotransferase subunit A: GR168_00315, gatA (GR168_15670), GR168_19250; aspartyl-tRNA(Asn)/glutamyl-tRNA(Gln) amidotransferase subunit B: gatB (GR168_15635); aspartyl-tRNA(Asn)/glutamyl-tRNA(Gln) amidotransferase subunit C: gatC (GR168_15675).
Glutaminyl-tRNA => L-Glutamyl-tRNA(Gln). Glutaminyl-tRNA + L-Glutamate + Orthophosphate + ADP <=> L-Glutamyl-tRNA(Gln) + L-Glutamine + ATP + H2O (R03905, EC 6.3.5.7). Catalysed by aspartyl-tRNA(Asn)/glutamyl-tRNA(Gln) amidotransferase subunit A: GR168_00315, gatA, GR168_19250; aspartyl-tRNA(Asn)/glutamyl-tRNA(Gln) amidotransferase subunit B: gatB; aspartyl-tRNA(Asn)/glutamyl-tRNA(Gln) amidotransferase subunit C: gatC.
L-Glutamate => L-Glutamyl-tRNA(Glu). tRNA(Glu) + L-Glutamate + ATP <=> L-Glutamyl-tRNA(Glu) + Diphosphate + AMP (R05578, EC 6.1.1.17). Catalysed by glutamyl-tRNA synthetase: GR168_02195, GR168_15550.

Other genes on the map:
GR168_00045: tRNA-Ala [K14218]
GR168_06730: tRNA-Ala [K14218]
GR168_16520: tRNA-Ala [K14218]
GR168_01790: tRNA-Arg [K14219]
GR168_06265: tRNA-Arg [K14219]
GR168_08950: tRNA-Arg [K14219]
GR168_09480: tRNA-Arg [K14219]
GR168_15120: tRNA-Asn [K14220]
GR168_05525: tRNA-Asp [K14221]
GR168_10785: tRNA-Cys [K14222]
GR168_07150: tRNA-Gln [K14223]
GR168_15545: tRNA-Gln [K14223]
GR168_05520: tRNA-Glu [K14224]
GR168_15540: tRNA-Glu [K14224]
GR168_09690: tRNA-Gly [K14225]
GR168_10790: tRNA-Gly [K14225]
GR168_20475: tRNA-Gly [K14225]
GR168_09435: tRNA-His [K14226]
GR168_00040: tRNA-Ile [K14227]
GR168_00195: tRNA-Leu [K14228]
GR168_07530: tRNA-Leu [K14228]
GR168_09300: tRNA-Leu [K14228]
GR168_11525: tRNA-Leu [K14228]
GR168_13880: tRNA-Leu [K14228]
GR168_05515: tRNA-Lys [K14229]
GR168_09400: tRNA-Lys [K14229]
GR168_05135: tRNA-Met [K14230]
GR168_15125: tRNA-Ile [K14230]
GR168_16735: tRNA-Met [K14230]
GR168_05530: tRNA-Phe [K14231]
GR168_02480: tRNA-Pro [K14232]
GR168_09695: tRNA-Pro [K14232]
GR168_13490: tRNA-Pro [K14232]
GR168_01725: tRNA-Ser [K14233]
GR168_01785: tRNA-Ser [K14233]
GR168_01845: tRNA-Ser [K14233]
GR168_02215: tRNA-Ser [K14233]
GR168_02800: tRNA-Thr [K14234]
GR168_03730: tRNA-Thr [K14234]
GR168_05130: tRNA-Thr [K14234]
GR168_05150: tRNA-Trp [K14235]
GR168_05125: tRNA-Tyr [K14236]
GR168_10780: tRNA-Val [K14237]
GR168_10795: tRNA-Val [K14237]
GR168_14955: tRNA-Val [K14237]
GR168_19465: tRNA-Sec [K14238]
